AGORA2 Sarcina nov ERR1022372: Beta-alanine metabolism
Organism: Sarcina nov ERR1022372
3 reactions and 1 gene.

reaction | equation | compartment | EC | gene rule | PMID
Aminobutyraldehyde Dehydrogenase | 4-Aminobutanal + H2O + NAD+ -> 4-Aminobutanoate + 2 H+ + NADH | cytosol | 1.2.1.-, 1.2.1.19, 1.2.1.3 | ERR1022372.contigs.RAST.CDS.693 | -
4-Aminobutyraldehyde:nad[c]+ oxidoreductase | 4-Aminobutanal + H2O + NADP+ <-> 4-Aminobutanoate + 2 H+ + NADPH | cytosol | 1.2.1.3 | ERR1022372.contigs.RAST.CDS.693 | -
Beta-Aminopropion Aldehyde:NAD+ Oxidoreductase | beta-Aminopropion aldehyde + H2O + NAD+ -> beta-alanine + 2 H+ + NADH | cytosol | - | ERR1022372.contigs.RAST.CDS.693 | -